One subsystem of lane122s000607_bin.1.p (franciscozorrilla/soil_auxo), a genome-scale metabolic model of an organism or community that the file does not name: 11 reactions and 12 genes.
The model file names no subsystems; reactions are grouped by the subsystem or pathway that their identifiers have in BiGG, VMH, KEGG or MetaCyc, so a group may be only a fragment of its pathway.

reaction | equation | compartment | EC | gene rule | PMID
1-(5-phosphoribosyl)-5-[(5-phosphoribosylamino)methylideneamino)imidazole-4-carboxamide isomerase | 1-(5-Phosphoribosyl)-5-[(5-phosphoribosylamino)methylideneamino]imidazole-4-carboxamide <=> 5-[(5-phospho-1-deoxyribulos-1-ylamino)methylideneamino]-1-(5-phosphoribosyl)imidazole-4-carboxamide | cytosol | 5.3.1.16 | NODE_179_length_5950_cov_2_254555_4 | -
Imidazole-glycerol-3-phosphate synthase | L-Glutamine + 5-[(5-phospho-1-deoxyribulos-1-ylamino)methylideneamino]-1-(5-phosphoribosyl)imidazole-4-carboxamide => 5-Amino-1-(5-Phospho-D-ribosyl)imidazole-4-carboxamide + D-erythro-1-(Imidazol-4-yl)glycerol 3-phosphate + L-Glutamate + H+ | cytosol | 2.4.2.-, 4.1.3.- | NODE_179_length_5950_cov_2_254555_3 and NODE_179_length_5950_cov_2_254555_5 | -
Imidazoleglycerol-phosphate dehydratase | D-erythro-1-(Imidazol-4-yl)glycerol 3-phosphate => H2O + 3-(Imidazol-4-yl)-2-oxopropyl phosphate | cytosol | 4.2.1.19 | NODE_179_length_5950_cov_2_254555_6 | -
Histidinol-phosphate transaminase | L-Glutamate + 3-(Imidazol-4-yl)-2-oxopropyl phosphate => 2-Oxoglutarate + L-Histidinol phosphate | cytosol | 2.6.1.9 | NODE_190_length_5812_cov_1_868003_8 | -
Histidinol-phosphatase | H2O + L-Histidinol phosphate => L-Histidinol + Phosphate | cytosol | 3.1.3.15 | NODE_2151_length_1537_cov_1_578767_2 | -
Histidinol dehydrogenase | H2O + L-Histidinol + 2 NAD+ => 3 H+ + L-Histidine + 2 NADH | cytosol | 1.1.1.23 | NODE_76_length_7650_cov_2_038294_7 | -
Histidase r | L-Histidine => Ammonium + Urocanate | cytosol | 4.3.1.3 | NODE_3184_length_531_cov_0_625551_1 | -
Urocanase | H2O + Urocanate => 4-Imidazolone-5-propanoate | cytosol | 4.2.1.49 | - | -
Phosphoribosylpyrophosphate synthetase | ATP + Alpha-D-Ribose 5-phosphate <=> AMP + H+ + 5-Phospho-alpha-D-ribose 1-diphosphate | cytosol | 2.7.6.1 | NODE_239_length_5280_cov_2_078224_7 or NODE_790_length_3099_cov_1_056585_2 | -
ATP phosphoribosyltransferase | ATP + 5-Phospho-alpha-D-ribose 1-diphosphate => Diphosphate + 1-(5-Phosphoribosyl)-ATP | cytosol | 2.4.2.17 | NODE_179_length_5950_cov_2_254555_7 | -
Phosphoribosyl-ATP pyrophosphatase | H2O + 1-(5-Phosphoribosyl)-ATP => H+ + Diphosphate + 1-(5-Phosphoribosyl)-AMP | cytosol | 3.6.1.31 | NODE_179_length_5950_cov_2_254555_2 | -

Genes: NODE_179_length_5950_cov_2_254555_7, NODE_3184_length_531_cov_0_625551_1, NODE_76_length_7650_cov_2_038294_7, NODE_2151_length_1537_cov_1_578767_2, NODE_190_length_5812_cov_1_868003_8, NODE_179_length_5950_cov_2_254555_3, NODE_179_length_5950_cov_2_254555_5, NODE_179_length_5950_cov_2_254555_6, NODE_179_length_5950_cov_2_254555_2, NODE_179_length_5950_cov_2_254555_4, NODE_239_length_5280_cov_2_078224_7, NODE_790_length_3099_cov_1_056585_2

Subsystem: Histidine metabolism